One subsystem of Path2Models BMID000000142286, a genome-scale metabolic model of Chlamydia trachomatis serovar E (strain E/150): 1 reaction and 2 genes.
The model assigns no subsystems; reactions are grouped by the KEGG pathway of their KEGG reaction, so a group may be only a fragment of its pathway. Arrows are two-way because the pipeline did not curate directions.

- D-xylulose 5-phosphate(2-) <-> D-ribulose 5-phosphate(2-) in the intracellular. D-Ribulose-5-phosphate 3-epimerase (EC 5.1.3.1), encoded by E150_00640 or MetaCyc_GJU4_125_MONOMER.

Subsystem: Pentose and glucuronate interconversions